Cardiolipin Biosynthesis CL(15:0/16:0/17:0/23:0) (SMP0204691)

Organism: Homo sapiens
Category: Metabolic

Summary:
Cardiolipin (CL) is an important component of the inner mitochondrial membrane where it constitutes about 20% of the total lipid composition. It is essential for the optimal function of numerous enzymes that are involved in mitochondrial energy metabolism (Wikipedia). Cardiolipin biosynthesis occurs mainly in the mitochondria, but there also exists an alternative synthesis route for CDP-diacylglycerol that takes place in the endoplasmic reticulum. This second route may supplement this pathway. All membrane-localized enzymes are coloured dark green in the image. First, dihydroxyacetone phosphate (or glycerone phosphate) from glycolysis is used by the cytosolic enzyme glycerol-3-phosphate dehydrogenase [NAD(+)] to synthesize sn-glycerol 3-phosphate. Second, the mitochondrial outer membrane enzyme glycerol-3-phosphate acyltransferase esterifies an acyl-group to the sn-1 position of sn-glycerol 3-phosphate to form 1-acyl-sn-glycerol 3-phosphate (lysophosphatidic acid or LPA). Third, the enzyme 1-acyl-sn-glycerol-3-phosphate acyltransferase converts LPA into phosphatidic acid (PA or 1,2-diacyl-sn-glycerol 3-phosphate) by esterifying an acyl-group to the sn-2 position of the glycerol backbone. PA is then transferred to the inner mitochondrial membrane to continue cardiolipin synthesis. Fourth, magnesium-dependent phosphatidate cytidylyltransferase catalyzes the conversion of PA into CDP-diacylglycerol. Fifth, CDP-diacylglycerol--glycerol-3-phosphate 3-phosphatidyltransferase synthesizes phosphatidylglycerophosphate (PGP). Sixth, phosphatidylglycerophosphatase and protein-tyrosine phosphatase dephosphorylates PGP to form phosphatidylglycerol (PG). Last, cardiolipin synthase catalyzes the synthesis of cardiolipin by transferring a phosphatidyl group from a second CDP-diacylglycerol to PG. It requires a divalent metal cation cofactor.

References:
PMID 16678169, PMID 21173190, PMID 22409430, PMID 16460752, PMID 24549054, PMID 7772607, PMID 14702039, PMID 17974005